output (mishakula-group/BioEMMA_article): N-acetylglucosamine degradation I
Organism: an organism or community that the file does not name
4 reactions and 3 genes.

reaction | equation | compartment | EC | gene rule | PMID
rxn01484_c0: N-Acetyl-D-glucosamine-6-phosphate amidohydrolase | H2O + N-Acetyl-D-glucosamine 6-phosphate => Acetate + D-Glucosamine phosphate | cytosol | 3.5.1.25, 3.5.1.80 | GJPNBCKF_03801 | -
rxn03504_c0: N-Acetyl-D-galactosamine 6-phosphate amidohydrolase | H2O + N-Acetyl-D-galactosamine 6-phosphate <=> Acetate + D-Galactosamine 6-phosphate | cytosol | 3.5.1.25, 3.5.1.80 | GJPNBCKF_03801 | -
rxn00552_c0: D-glucosamine-6-phosphate aminohydrolase (ketol isomerizing) | H2O + D-Glucosamine phosphate => NH3 + D-fructose-6-phosphate | cytosol | 3.5.99.6, 5.3.1.10 | GJPNBCKF_01943 or GJPNBCKF_03800 | -
rxn15061_c0: D-glucosamine-6-phosphate aminohydrolase (ketol isomerizing) | H2O + D-Glucosamine phosphate => NH3 + 6-O-phosphonato-beta-D-fructofuranose | cytosol | 3.5.99.6, 5.3.1.10 | GJPNBCKF_01943 or GJPNBCKF_03800 | -